Pathway: C5-Branched dibasic acid metabolism - Synechococcus sp. WH 8109
KEGG pathway syh00660
Organism: Synechococcus sp. WH 8109 (Prokaryotes > Bacteria > Cyanobacteriota > Synechococcus)
Derived from the reference map by orthology, which does not show that the pathway is active here.
Class: Metabolism > Carbohydrate metabolism

Isoleucine biosynthesis, pyruvate => 2-oxobutanoate (module M00535, partly present):
1) Pyruvate => (R)-2-Methylmalate. Reaction R07399. No gene is listed for this step.
2) (R)-2-Methylmalate <=> 2-Methylmaleate. (R)-2-Methylmalate <=> 2-Methylmaleate + H2O (R03896, EC 4.2.1.35). Catalysed by 3-isopropylmalate/(R)-2-methylmalate dehydratase large subunit: leuC (Syncc8109_0255); 3-isopropylmalate/(R)-2-methylmalate dehydratase small subunit: leuD (Syncc8109_0256).
3) 2-Methylmaleate <=> D-erythro-3-Methylmalate. 2-Methylmaleate + H2O <=> D-erythro-3-Methylmalate (R03898, EC 4.2.1.35). Catalysed by 3-isopropylmalate/(R)-2-methylmalate dehydratase large subunit: leuC; 3-isopropylmalate/(R)-2-methylmalate dehydratase small subunit: leuD.
4) D-erythro-3-Methylmalate <=> 2-Oxobutanoate. 2-Oxobutanoate + CO2 + NADH + H+ <=> D-erythro-3-Methylmalate + NAD+ (R00994, EC 1.1.1.85). Catalysed by 3-isopropylmalate dehydrogenase: leuB (Syncc8109_0815).

Further reactions:
- Pyruvate => (S)-2-Acetolactate. (S)-2-Acetolactate + CO2 <=> 2 Pyruvate (R00226, EC 2.2.1.6). Catalysed by acetolactate synthase I/II/III large subunit: ilvB (Syncc8109_1985); acetolactate synthase I/III small subunit: ilvN (Syncc8109_2092).
